Cardiolipin Biosynthesis CL(16:0/i-21:0/22:0/25:0) (SMP0640053)

Organism: Rattus norvegicus
Category: Metabolite Pathway / Metabolic
Propagated by homology from SMP0209206

Description
Cardiolipin (CL) is an important component of the inner mitochondrial membrane where it constitutes about 20% of the total lipid composition. It is essential for the optimal function of numerous enzymes that are involved in mitochondrial energy metabolism (Wikipedia). Cardiolipin biosynthesis occurs mainly in the mitochondria, but there also exists an alternative synthesis route for CDP-diacylglycerol that takes place in the endoplasmic reticulum. This second route may supplement this pathway. All membrane-localized enzymes are coloured dark green in the image. First, dihydroxyacetone phosphate (or glycerone phosphate) from glycolysis is used by the cytosolic enzyme glycerol-3-phosphate dehydrogenase [NAD(+)] to synthesize sn-glycerol 3-phosphate. Second, the mitochondrial outer membrane enzyme glycerol-3-phosphate acyltransferase esterifies an acyl-group to the sn-1 position of sn-glycerol 3-phosphate to form 1-acyl-sn-glycerol 3-phosphate (lysophosphatidic acid or LPA). Third, the enzyme 1-acyl-sn-glycerol-3-phosphate acyltransferase converts LPA into phosphatidic acid (PA or 1,2-diacyl-sn-glycerol 3-phosphate) by esterifying an acyl-group to the sn-2 position of the glycerol backbone. PA is then transferred to the inner mitochondrial membrane to continue cardiolipin synthesis. Fourth, magnesium-dependent phosphatidate cytidylyltransferase catalyzes the conversion of PA into CDP-diacylglycerol. Fifth, CDP-diacylglycerol--glycerol-3-phosphate 3-phosphatidyltransferase synthesizes phosphatidylglycerophosphate (PGP). Sixth, phosphatidylglycerophosphatase and protein-tyrosine phosphatase dephosphorylates PGP to form phosphatidylglycerol (PG). Last, cardiolipin synthase catalyzes the synthesis of cardiolipin by transferring a phosphatidyl group from a second CDP-diacylglycerol to PG. It requires a divalent metal cation cofactor.

References
PMID 15057822, PMID 22673903, PMID 15489334, PMID 15632090